iBif452.V01.00 (beatrizgj/MDPbiomeGEM): Starch and sucrose metabolism
Organism: an organism or community that the file does not name
3 reactions and 2 genes.
The model file names no subsystems; reactions are grouped by the subsystem or pathway that their identifiers have in BiGG, VMH, KEGG or MetaCyc, so a group may be only a fragment of its pathway.

- Maltose_C12H22O11 + H2O_H2O → 2 D-Glucose_C6H12O6 in the cytosol. alpha-glucosidase (EC 3.2.1.20), encoded by BIFADO_01429 and BIFADO_01474.
- 8 H2O_H2O + Starch_11Glc → 8 D-Glucose_C6H12O6 + Panose_C18H32O16 in the extraorganism. Amylase 1 extracellular, no gene assigned.
- H2O_H2O + Panose_C18H32O16 → D-Glucose_C6H12O6 + Maltose_C12H22O11 in the extraorganism. Oligo-(1->6)-glucosidase extracellular, no gene assigned.